A KEGG organism pathway
Organism: Pantoea sp. MT58 (Prokaryotes > Bacteria > Enterobacteria > Pantoea)
The steps and any description are KEGG's general ones. This genome's genes are matched to them by orthology.
Only part of this genome's gene assignments is listed here. (part 3 of 7)

## Reaction sequence 22
5. UDP-N-acetyl-alpha-D-glucosamine <=> UDP-N-acetyl-3-(1-carboxyvinyl)-D-glucosamine. Phosphoenolpyruvate + UDP-N-acetyl-alpha-D-glucosamine <=> UDP-N-acetyl-3-(1-carboxyvinyl)-D-glucosamine + Orthophosphate (R00660, EC 2.5.1.7). Catalysed by UDP-N-acetylglucosamine 1-carboxyvinyltransferase: murA (IAI47_17115).
6. UDP-N-acetyl-3-(1-carboxyvinyl)-D-glucosamine <=> UDP-N-acetylmuramate. UDP-N-acetylmuramate + NAD+ <=> UDP-N-acetyl-3-(1-carboxyvinyl)-D-glucosamine + NADH + H+ (R03191, EC 1.3.1.98). Catalysed by UDP-N-acetylmuramate dehydrogenase: murB (IAI47_18180). Alternatively: UDP-N-acetylmuramate + NADP+ <=> UDP-N-acetyl-3-(1-carboxyvinyl)-D-glucosamine + NADPH + H+ (R03192, EC 1.3.1.98). Catalysed by UDP-N-acetylmuramate dehydrogenase: murB.

## Reaction sequence 23 (genes listed for only part of it)
1. Phosphoenolpyruvate + D-Erythrose 4-phosphate <=> 2-Dehydro-3-deoxy-D-arabino-heptonate 7-phosphate. Reaction R01826.
2. 2-Dehydro-3-deoxy-D-arabino-heptonate 7-phosphate <=> 3-Dehydroquinate. 2-Dehydro-3-deoxy-D-arabino-heptonate 7-phosphate <=> 3-Dehydroquinate + Orthophosphate (R03083, EC 4.2.3.4). Catalysed by 3-dehydroquinate synthase: aroB (IAI47_01895).
3. 3-Dehydroquinate <=> 3-Dehydroshikimate. 3-Dehydroquinate <=> 3-Dehydroshikimate + H2O (R03084, EC 4.2.1.10). Catalysed by 3-dehydroquinate dehydratase II: aroQ (IAI47_02415).
4. 3-Dehydroshikimate <=> Shikimate. Shikimate + NADP+ <=> 3-Dehydroshikimate + NADPH + H+ (R02413, EC 1.1.1.25). Catalysed by shikimate dehydrogenase: aroE (IAI47_02315).
5. Shikimate <=> Shikimate 3-phosphate. ATP + Shikimate <=> ADP + Shikimate 3-phosphate (R02412, EC 2.7.1.71). Catalysed by shikimate kinase: aroK (IAI47_01890), aroL (IAI47_14930).
6. Shikimate 3-phosphate <=> 5-O-(1-Carboxyvinyl)-3-phosphoshikimate. Phosphoenolpyruvate + Shikimate 3-phosphate <=> Orthophosphate + 5-O-(1-Carboxyvinyl)-3-phosphoshikimate (R03460, EC 2.5.1.19). Catalysed by 3-phosphoshikimate 1-carboxyvinyltransferase: aroA (IAI47_12860).
7. 5-O-(1-Carboxyvinyl)-3-phosphoshikimate <=> Chorismate. 5-O-(1-Carboxyvinyl)-3-phosphoshikimate <=> Chorismate + Orthophosphate (R01714, EC 4.2.3.5). Catalysed by chorismate synthase: aroC (IAI47_06150).

## Reaction sequence 24
1. 2-Oxoglutarate + Enzyme N6-(lipoyl)lysine => [Dihydrolipoyllysine-residue succinyltransferase] S-succinyldihydrolipoyllysine. 2-Oxoglutarate + Thiamin diphosphate <=> 3-Carboxy-1-hydroxypropyl-ThPP + CO2 (R00621, EC 1.2.4.2). Catalysed by 2-oxoglutarate dehydrogenase E1 component: sucA (IAI47_13745). Then: 3-Carboxy-1-hydroxypropyl-ThPP + Enzyme N6-(lipoyl)lysine <=> [Dihydrolipoyllysine-residue succinyltransferase] S-succinyldihydrolipoyllysine + Thiamin diphosphate (R03316, EC 1.2.4.2). Catalysed by 2-oxoglutarate dehydrogenase E1 component: sucA. Alternatively: 2-Oxoglutarate + Enzyme N6-(lipoyl)lysine <=> [Dihydrolipoyllysine-residue succinyltransferase] S-succinyldihydrolipoyllysine + CO2 (R01700, EC 1.2.4.2). Catalysed by 2-oxoglutarate dehydrogenase E1 component: sucA.
2. [Dihydrolipoyllysine-residue succinyltransferase] S-succinyldihydrolipoyllysine => Succinyl-CoA + Enzyme N6-(dihydrolipoyl)lysine. Succinyl-CoA + Enzyme N6-(dihydrolipoyl)lysine <=> CoA + [Dihydrolipoyllysine-residue succinyltransferase] S-succinyldihydrolipoyllysine (R02570, EC 2.3.1.61). Catalysed by 2-oxoglutarate dehydrogenase E2 component (dihydrolipoamide succinyltransferase): odhB (IAI47_13740).
3. Enzyme N6-(dihydrolipoyl)lysine <=> Enzyme N6-(lipoyl)lysine. Enzyme N6-(dihydrolipoyl)lysine + NAD+ <=> Enzyme N6-(lipoyl)lysine + NADH + H+ (R07618, EC 1.8.1.4). Catalysed by dihydrolipoyl dehydrogenase: lpdA (IAI47_15800).
4. Succinyl-CoA <=> Succinate. ATP + Succinate + CoA <=> ADP + Orthophosphate + Succinyl-CoA (R00405, EC 6.2.1.5). Catalysed by succinyl-CoA synthetase alpha subunit: sucD (IAI47_13730); succinyl-CoA synthetase beta subunit: sucC (IAI47_13735).
5. Succinate <=> Fumarate. Quinone + Succinate <=> Hydroquinone + Fumarate (R02164, EC 1.3.5.1). Catalysed by succinate dehydrogenase flavoprotein subunit: sdhA (IAI47_13755); succinate dehydrogenase cytochrome b subunit: sdhC (IAI47_13765); succinate dehydrogenase membrane anchor subunit: sdhD (IAI47_13760).
6. Fumarate <=> (S)-Malate. (S)-Malate <=> Fumarate + H2O (R01082, EC 4.2.1.2). Catalysed by fumarate hydratase, class I: IAI47_20435; fumarate hydratase, class II: fumC (IAI47_10335).
7. (S)-Malate <=> Oxaloacetate. (S)-Malate + NAD+ <=> Oxaloacetate + NADH + H+ (R00342, EC 1.1.1.37). Catalysed by malate dehydrogenase: mdh (IAI47_02520). Alternatively: (S)-Malate + Quinone <=> Oxaloacetate + Hydroquinone (R00361, EC 1.1.5.4). Catalysed by malate dehydrogenase (quinone): mqo (IAI47_01100), mqo (IAI47_20405).

## Reaction sequence 25
1. Acetyl-CoA + Oxaloacetate <=> Citrate. Reaction R00351 (IAI47_13770), as in step 1 of reaction sequence 19.
2. Citrate <=> cis-Aconitate. Reaction R01325 (acnB, acnA), as in step 2 of reaction sequence 19.
3. cis-Aconitate <=> Isocitrate. Reaction R01900 (acnB, acnA), as in step 2 of reaction sequence 19.
4. Isocitrate <=> Glyoxylate. Isocitrate <=> Succinate + Glyoxylate (R00479, EC 4.1.3.1). Catalysed by isocitrate/methylisocitrate lyase: aceA (IAI47_18005).
5. Acetyl-CoA + Glyoxylate <=> (S)-Malate. (S)-Malate + CoA <=> Acetyl-CoA + H2O + Glyoxylate (R00472, EC 2.3.3.9). Catalysed by malate synthase: aceB (IAI47_18010).
6. (S)-Malate <=> Oxaloacetate. Reaction R00342 (mdh), as in step 7 of reaction sequence 24.

## Reaction sequence 26
1. D-Glucose 1-phosphate <=> ADP-glucose. ATP + D-Glucose 1-phosphate <=> Diphosphate + ADP-glucose (R00948, EC 2.7.7.27). Catalysed by glucose-1-phosphate adenylyltransferase: glgC (IAI47_01690).
2. ADP-glucose <=> Amylose. ADP-glucose + Amylose <=> ADP + Amylose (R02421, EC 2.4.1.21). Catalysed by starch synthase: glgA (IAI47_01695).
3. Amylose <=> Starch (R02110, EC 2.4.1.18). Catalysed by 1,4-alpha-glucan branching enzyme: glgB (IAI47_01680).
4. Starch <=> Maltodextrin. Starch + n H2O <=> (n+1) Maltodextrin (R11261, EC 3.2.1.68). Catalysed by isoamylase: glgX (IAI47_10665).
5. Maltodextrin <=> 1-alpha-D-[(1->4)-alpha-D-Glucosyl](n-1)-alpha-D-glucopyranoside (R01824, EC 5.4.99.15). Catalysed by (1->4)-alpha-D-glucan 1-alpha-D-glucosylmutase: treY (IAI47_10660).
6. 1-alpha-D-[(1->4)-alpha-D-Glucosyl](n-1)-alpha-D-glucopyranoside <=> alpha,alpha-Trehalose. 1-alpha-D-[(1->4)-alpha-D-Glucosyl](n-1)-alpha-D-glucopyranoside + H2O <=> alpha,alpha-Trehalose + Maltodextrin (R11256, EC 3.2.1.141). Catalysed by maltooligosyltrehalose trehalohydrolase: treZ (IAI47_10655).

## Reaction sequence 27
1. UDP <=> dUDP. Reaction R02018 (nrdE, nrdA, nrdF, nrdB), as in step 7 of reaction sequence 11.
2. dUDP <=> dUTP. Reaction R02331 (ndk), as in step 8 of reaction sequence 11.
3. dUTP <=> dUMP. dUTP + H2O <=> dUMP + Diphosphate (R02100, EC 3.6.1.23). Catalysed by dUTP diphosphatase: dut (IAI47_00610).
4. dUMP <=> dTMP. dUMP + 5,10-Methylenetetrahydrofolate <=> Dihydrofolate + dTMP (R02101, EC 2.1.1.45). Catalysed by thymidylate synthase: thyA (IAI47_03930).
5. dTMP <=> dTDP. ATP + dTMP <=> ADP + dTDP (R02094, EC 2.7.4.9). Catalysed by dTMP kinase: IAI47_12045.
6. dTDP <=> dTTP. ATP + dTDP <=> ADP + dTTP (R02093, EC 2.7.4.6). Catalysed by nucleoside-diphosphate kinase: ndk.

## Reaction sequence 28 (genes listed for only part of it)
1. GTP <=> 2,5-Diamino-6-(5-phospho-D-ribosylamino)pyrimidin-4(3H)-one. GTP + 4 H2O <=> Formate + 2,5-Diamino-6-(5-phospho-D-ribosylamino)pyrimidin-4(3H)-one + 2 Orthophosphate (R00425, EC 3.5.4.25). Catalysed by GTP cyclohydrolase II: ribA (IAI47_09255).
2. 2,5-Diamino-6-(5-phospho-D-ribosylamino)pyrimidin-4(3H)-one <=> 5-Amino-6-(5'-phosphoribosylamino)uracil. 2,5-Diamino-6-(5-phospho-D-ribosylamino)pyrimidin-4(3H)-one + H2O <=> 5-Amino-6-(5'-phosphoribosylamino)uracil + Ammonia (R03459, EC 3.5.4.26). Catalysed by diaminohydroxyphosphoribosylaminopyrimidine deaminase / 5-amino-6-(5-phosphoribosylamino)uracil reductase: ribD (IAI47_14770).
3. 5-Amino-6-(5'-phosphoribosylamino)uracil <=> 5-Amino-6-(5'-phospho-D-ribitylamino)uracil. 5-Amino-6-(5'-phospho-D-ribitylamino)uracil + NADP+ <=> 5-Amino-6-(5'-phosphoribosylamino)uracil + NADPH + H+ (R03458, EC 1.1.1.193). Catalysed by diaminohydroxyphosphoribosylaminopyrimidine deaminase / 5-amino-6-(5-phosphoribosylamino)uracil reductase: ribD.
4. 5-Amino-6-(5'-phospho-D-ribitylamino)uracil <=> 5-Amino-6-(1-D-ribitylamino)uracil. 5-Amino-6-(5'-phospho-D-ribitylamino)uracil + H2O <=> 5-Amino-6-(1-D-ribitylamino)uracil + Orthophosphate (R07280, EC 3.1.3.104). Catalysed by FMN hydrolase / 5-amino-6-(5-phospho-D-ribitylamino)uracil phosphatase: yigB (IAI47_18395).
5. New starting compound: D-Ribulose 5-phosphate <=> L-3,4-Dihydroxybutan-2-one 4-phosphate. D-Ribulose 5-phosphate <=> L-3,4-Dihydroxybutan-2-one 4-phosphate + Formate (R07281, EC 4.1.99.12). Catalysed by 3,4-dihydroxy 2-butanone 4-phosphate synthase: ribB (IAI47_03115).
6. 5-Amino-6-(1-D-ribitylamino)uracil + L-3,4-Dihydroxybutan-2-one 4-phosphate <=> 6,7-Dimethyl-8-(D-ribityl)lumazine. Reaction R04457.
7. 6,7-Dimethyl-8-(D-ribityl)lumazine <=> Riboflavin. Reaction R00066.
8. Riboflavin <=> FMN. Reaction R00549.
9. FMN <=> FAD. Reaction R00161.

## Reaction sequence 29
1. UMP <=> UDP. ATP + UMP <=> ADP + UDP (R00158, EC 2.7.4.22). Catalysed by uridylate kinase: pyrH (IAI47_15520).
2. UDP <=> UTP. ATP + UDP <=> ADP + UTP (R00156, EC 2.7.4.6). Catalysed by nucleoside-diphosphate kinase: ndk.
3. UTP <=> CTP. ATP + UTP + Ammonia <=> ADP + Orthophosphate + CTP (R00571, EC 6.3.4.2). Catalysed by CTP synthase: pyrG (IAI47_04130). Alternatively: ATP + UTP + L-Glutamine + H2O <=> ADP + Orthophosphate + CTP + L-Glutamate (R00573, EC 6.3.4.2). Catalysed by CTP synthase: pyrG.
4. CTP <=> CDP. ATP + CDP <=> ADP + CTP (R00570, EC 2.7.4.6). Catalysed by nucleoside-diphosphate kinase: ndk.

## Reaction sequence 30
1. Sedoheptulose 7-phosphate <=> D-glycero-beta-D-manno-Heptose 7-phosphate (R05645, EC 5.3.1.28). Catalysed by D-sedoheptulose 7-phosphate isomerase: lpcA (IAI47_15190).
2. D-glycero-beta-D-manno-Heptose 7-phosphate <=> D-glycero-beta-D-manno-Heptose 1,7-bisphosphate. ATP + D-glycero-beta-D-manno-Heptose 7-phosphate <=> ADP + D-glycero-beta-D-manno-Heptose 1,7-bisphosphate (R05646, EC 2.7.1.167). Catalysed by D-beta-D-heptose 7-phosphate kinase / D-beta-D-heptose 1-phosphate adenosyltransferase: hldE (IAI47_03105).
3. D-glycero-beta-D-manno-Heptose 1,7-bisphosphate <=> D-glycero-beta-D-manno-Heptose 1-phosphate. D-glycero-beta-D-manno-Heptose 1,7-bisphosphate + H2O <=> D-glycero-beta-D-manno-Heptose 1-phosphate + Orthophosphate (R05647, EC 3.1.3.82). Catalysed by D-glycero-D-manno-heptose 1,7-bisphosphate phosphatase: gmhB (IAI47_15380).
4. D-glycero-beta-D-manno-Heptose 1-phosphate <=> ADP-D-glycero-beta-D-manno-heptose. ATP + D-glycero-beta-D-manno-Heptose 1-phosphate <=> Diphosphate + ADP-D-glycero-beta-D-manno-heptose (R05644, EC 2.7.7.70). Catalysed by D-beta-D-heptose 7-phosphate kinase / D-beta-D-heptose 1-phosphate adenosyltransferase: hldE.
5. ADP-D-glycero-beta-D-manno-heptose <=> ADP-L-glycero-beta-D-manno-heptose (R05176, EC 5.1.3.20). Catalysed by ADP-L-glycero-D-manno-heptose 6-epimerase: rfaD (IAI47_00690).

## Reaction sequence 31
1. L-Aspartate <=> Iminoaspartate. L-Aspartate + Oxygen <=> Iminoaspartate + Hydrogen peroxide (R00481, EC 1.4.3.16). Catalysed by L-aspartate oxidase: nadB (IAI47_04845).
2. Iminoaspartate <=> Quinolinate. Quinolinate + 2 H2O + Orthophosphate <=> Iminoaspartate + Glycerone phosphate (R04292, EC 2.5.1.72). Catalysed by quinolinate synthase: nadA (IAI47_13635).
3. Quinolinate <=> Nicotinate D-ribonucleotide. Nicotinate D-ribonucleotide + Diphosphate + CO2 <=> Quinolinate + 5-Phospho-alpha-D-ribose 1-diphosphate (R03348, EC 2.4.2.19). Catalysed by nicotinate-nucleotide pyrophosphorylase (carboxylating): nadC (IAI47_15845).
4. Nicotinate D-ribonucleotide <=> Deamino-NAD+. ATP + Nicotinate D-ribonucleotide <=> Diphosphate + Deamino-NAD+ (R03005, EC 2.7.7.1, 2.7.7.18). Catalysed by nicotinate-nucleotide adenylyltransferase: nadD (IAI47_14010); HTH-type transcriptional regulator, transcriptional repressor of NAD biosynthesis genes: nadR (IAI47_16340).
5. Deamino-NAD+ <=> NAD+. ATP + Deamino-NAD+ + Ammonia <=> AMP + Diphosphate + NAD+ (R00189, EC 6.3.1.5). Catalysed by NAD+ synthase: nadE (IAI47_11055).

## Reaction sequence 32
1. Pimeloyl-[acyl-carrier protein] <=> 8-Amino-7-oxononanoate. Pimeloyl-[acyl-carrier protein] + L-Alanine <=> 8-Amino-7-oxononanoate + Acyl-carrier protein + CO2 (R10124, EC 2.3.1.47). Catalysed by 8-amino-7-oxononanoate synthase: bioF (IAI47_13525).
2. New starting compound: Pimeloyl-CoA <=> 8-Amino-7-oxononanoate. Pimeloyl-CoA + L-Alanine <=> 8-Amino-7-oxononanoate + CoA + CO2 (R03210, EC 2.3.1.47). Catalysed by 8-amino-7-oxononanoate synthase: bioF.
3. 8-Amino-7-oxononanoate <=> 7,8-Diaminononanoate. S-Adenosyl-L-methionine + 8-Amino-7-oxononanoate <=> S-Adenosyl-4-methylthio-2-oxobutanoate + 7,8-Diaminononanoate (R03231, EC 2.6.1.62). Catalysed by adenosylmethionine---8-amino-7-oxononanoate aminotransferase: bioA (IAI47_13535).
4. 7,8-Diaminononanoate <=> Dethiobiotin. ATP + 7,8-Diaminononanoate + CO2 <=> ADP + Orthophosphate + Dethiobiotin (R03182, EC 6.3.3.3). Catalysed by dethiobiotin synthetase: bioD (IAI47_09755), bioD (IAI47_13515).
5. Dethiobiotin <=> Biotin. Dethiobiotin + Sulfur donor + 2 S-Adenosyl-L-methionine + 2 e- + 2 H+ <=> Biotin + 2 L-Methionine + 2 5'-Deoxyadenosine (R01078, EC 2.8.1.6). Catalysed by biotin synthase: bioB (IAI47_13530).

## Reaction sequence 33
1. Uracil <=> (Z)-3-Ureidoacrylate peracid. Uracil + Reduced FMN + Oxygen <=> (Z)-3-Ureidoacrylate peracid + FMN (R09936, EC 1.14.99.46). Catalysed by pyrimidine oxygenase: rutA (IAI47_12510); flavin reductase: rutF (IAI47_12530).
2. (Z)-3-Ureidoacrylate peracid <=> (Z)-3-Peroxyaminoacrylate. (Z)-3-Ureidoacrylate peracid + H2O <=> (Z)-3-Peroxyaminoacrylate + Carbamate (R09947, EC 3.5.1.110). Catalysed by ureidoacrylate peracid hydrolase: rutB (IAI47_12515).
3. (Z)-3-Peroxyaminoacrylate <=> Aminoacrylate (R09982). Catalysed by aminoacrylate peracid reductase: rutC (IAI47_12520).
4. Aminoacrylate <=> 3-Oxopropanoate. Aminoacrylate + H2O <=> 3-Oxopropanoate + Ammonia (R09983, EC 3.5.1.-). Catalysed by aminoacrylate hydrolase: rutD (IAI47_12525).
5. 3-Oxopropanoate <=> 3-Hydroxypropanoate. 3-Hydroxypropanoate + NADP+ <=> 3-Oxopropanoate + NADPH + H+ (R09289, EC 1.1.1.-). Catalysed by 3-hydroxy acid dehydrogenase / malonic semialdehyde reductase: ydfG (IAI47_09805).

## Reaction sequence 34 (genes listed for only part of it)
1. L-Glutamate <=> N-Acetyl-L-glutamate. Acetyl-CoA + L-Glutamate <=> CoA + N-Acetyl-L-glutamate (R00259, EC 2.3.1.1). Catalysed by amino-acid N-acetyltransferase: argA (IAI47_03975).
2. N-Acetyl-L-glutamate <=> N-Acetyl-L-glutamate 5-phosphate. ATP + N-Acetyl-L-glutamate <=> ADP + N-Acetyl-L-glutamate 5-phosphate (R02649, EC 2.7.2.8). Catalysed by acetylglutamate kinase: argB (IAI47_00910).
3. N-Acetyl-L-glutamate 5-phosphate <=> N-Acetyl-L-glutamate 5-semialdehyde. N-Acetyl-L-glutamate 5-semialdehyde + Orthophosphate + NADP+ <=> N-Acetyl-L-glutamate 5-phosphate + NADPH + H+ (R03443, EC 1.2.1.38). Catalysed by N-acetyl-gamma-glutamyl-phosphate reductase: argC (IAI47_00905).
4. N-Acetyl-L-glutamate 5-semialdehyde <=> N-Acetylornithine. Reaction R02283.
5. N-Acetylornithine <=> L-Ornithine. N-Acetylornithine + H2O <=> Acetate + L-Ornithine (R00669, EC 3.5.1.16). Catalysed by acetylornithine deacetylase: argE (IAI47_00900).

## Reaction sequence 35
1. L-Arginine <=> Agmatine. L-Arginine <=> Agmatine + CO2 (R00566, EC 4.1.1.19). Catalysed by arginine decarboxylase: speA (IAI47_03660).
2. Agmatine <=> Putrescine. Agmatine + H2O <=> Putrescine + Urea (R01157, EC 3.5.3.11). Catalysed by agmatinase: speB (IAI47_03665).
3. New starting compound: S-Adenosyl-L-methionine <=> S-Adenosylmethioninamine. Reaction R00178 (speD), as in step 2 of reaction sequence 18.
4. S-Adenosylmethioninamine + Putrescine <=> Spermidine. Reaction R01920 (speE), as in step 3 of reaction sequence 18.

## Reaction sequence 36
1. D-Ribulose 5-phosphate <=> D-Arabinose 5-phosphate. D-Arabinose 5-phosphate <=> D-Ribulose 5-phosphate (R01530, EC 5.3.1.13). Catalysed by arabinose-5-phosphate isomerase: kdsD (IAI47_17160).
2. D-Arabinose 5-phosphate <=> 3-Deoxy-D-manno-octulosonate 8-phosphate. 3-Deoxy-D-manno-octulosonate 8-phosphate + Orthophosphate <=> Phosphoenolpyruvate + D-Arabinose 5-phosphate + H2O (R03254, EC 2.5.1.55). Catalysed by 2-dehydro-3-deoxyphosphooctonate aldolase (KDO 8-P synthase): kdsA (IAI47_11250).
3. 3-Deoxy-D-manno-octulosonate 8-phosphate <=> 3-Deoxy-D-manno-octulosonate. 3-Deoxy-D-manno-octulosonate 8-phosphate + H2O <=> 3-Deoxy-D-manno-octulosonate + Orthophosphate (R03350, EC 3.1.3.45). Catalysed by 3-deoxy-D-manno-octulosonate 8-phosphate phosphatase (KDO 8-P phosphatase): kdsC (IAI47_17165).
4. 3-Deoxy-D-manno-octulosonate <=> CMP-3-deoxy-D-manno-octulosonate. CTP + 3-Deoxy-D-manno-octulosonate <=> Diphosphate + CMP-3-deoxy-D-manno-octulosonate (R03351, EC 2.7.7.38). Catalysed by 3-deoxy-manno-octulosonate cytidylyltransferase (CMP-KDO synthetase): kdsB (IAI47_12815).

## Reaction sequence 37 (genes listed for only part of it)
1. L-Valine <=> 3-Methyl-2-oxobutanoic acid. Reaction R01214 (IAI47_01030), as in step 5 of reaction sequence 4.
2. 3-Methyl-2-oxobutanoic acid <=> 2-Dehydropantoate. 5,10-Methylenetetrahydrofolate + 3-Methyl-2-oxobutanoic acid + H2O <=> Tetrahydrofolate + 2-Dehydropantoate (R01226, EC 2.1.2.11). Catalysed by 3-methyl-2-oxobutanoate hydroxymethyltransferase: panB (IAI47_15655).
3. 2-Dehydropantoate <=> (R)-Pantoate. Reaction R02472.
4. New starting compound: L-Aspartate <=> beta-Alanine. L-Aspartate <=> beta-Alanine + CO2 (R00489, EC 4.1.1.11). Catalysed by aspartate 1-decarboxylase: panD (IAI47_15665).
5. (R)-Pantoate + beta-Alanine <=> Pantothenate. ATP + (R)-Pantoate + beta-Alanine <=> AMP + Diphosphate + Pantothenate (R02473, EC 6.3.2.1). Catalysed by pantoate--beta-alanine ligase: panC (IAI47_15660).

## Reaction sequence 38
1. Glycine + Lipoylprotein <=> [Protein]-S8-aminomethyldihydrolipoyllysine + CO2 (R03425, EC 1.4.4.2). Catalysed by glycine cleavage system P protein (glycine dehydrogenase): gcvP (IAI47_03775).
2. [Protein]-S8-aminomethyldihydrolipoyllysine + Tetrahydrofolate <=> Dihydrolipoylprotein + 5,10-Methylenetetrahydrofolate + Ammonia (R04125, EC 2.1.2.10). Catalysed by glycine cleavage system T protein (aminomethyltransferase): gcvT (IAI47_03765).
3. Dihydrolipoylprotein <=> Lipoylprotein. Dihydrolipoylprotein + NAD+ <=> Lipoylprotein + NADH + H+ (R03815, EC 1.8.1.4). Catalysed by dihydrolipoyl dehydrogenase: lpdA.
4. From the substrate of step 2: Glycine + Tetrahydrofolate <=> Ammonia + 5,10-Methylenetetrahydrofolate. Glycine + Tetrahydrofolate + NAD+ <=> 5,10-Methylenetetrahydrofolate + Ammonia + CO2 + NADH + H+ (R01221, EC 1.4.1.27). Catalysed by glycine cleavage system P protein (glycine dehydrogenase): gcvP; dihydrolipoyl dehydrogenase: lpdA; glycine cleavage system T protein (aminomethyltransferase): gcvT; glycine cleavage system H protein: gcvH (IAI47_03770).

## Reaction sequence 39
1. D-Galactose <=> alpha-D-Galactose (R10619, EC 5.1.3.3). Catalysed by aldose 1-epimerase: galM (IAI47_13595).
2. alpha-D-Galactose <=> alpha-D-Galactose 1-phosphate. ATP + alpha-D-Galactose <=> ADP + alpha-D-Galactose 1-phosphate (R01092, EC 2.7.1.6). Catalysed by galactokinase: galK (IAI47_13590).
3. alpha-D-Galactose 1-phosphate + UDP-glucose <=> UDP-alpha-D-galactose + D-Glucose 1-phosphate. UDP-glucose + alpha-D-Galactose 1-phosphate <=> D-Glucose 1-phosphate + UDP-alpha-D-galactose (R00955, EC 2.7.7.12). Catalysed by UDPglucose--hexose-1-phosphate uridylyltransferase: galT (IAI47_13585).
4. UDP-alpha-D-galactose <=> UDP-glucose. UDP-glucose <=> UDP-alpha-D-galactose (R00291, EC 5.1.3.2). Catalysed by UDP-glucose 4-epimerase: galE (IAI47_07000).

## Reaction sequence 40
1. 3-Methyl-2-oxobutanoic acid + Acetyl-CoA <=> alpha-Isopropylmalate. alpha-Isopropylmalate + CoA <=> Acetyl-CoA + 3-Methyl-2-oxobutanoic acid + H2O (R01213, EC 2.3.3.13). Catalysed by 2-isopropylmalate synthase: leuA (IAI47_10235), leuA (IAI47_16000).
2. alpha-Isopropylmalate => (2R,3S)-3-Isopropylmalate. alpha-Isopropylmalate <=> 2-Isopropylmaleate + H2O (R03968, EC 4.2.1.33). Catalysed by 3-isopropylmalate/(R)-2-methylmalate dehydratase large subunit: leuC (IAI47_16010); 3-isopropylmalate/(R)-2-methylmalate dehydratase small subunit: leuD (IAI47_16015). Then: (2R,3S)-3-Isopropylmalate <=> 2-Isopropylmaleate + H2O (R04001, EC 4.2.1.33). Catalysed by 3-isopropylmalate/(R)-2-methylmalate dehydratase large subunit: leuC; 3-isopropylmalate/(R)-2-methylmalate dehydratase small subunit: leuD.
3. (2R,3S)-3-Isopropylmalate <=> 4-Methyl-2-oxopentanoate. (2R,3S)-3-Isopropylmalate + NAD+ <=> (2S)-2-Isopropyl-3-oxosuccinate + NADH + H+ (R04426, EC 1.1.1.85). Catalysed by 3-isopropylmalate dehydrogenase: leuB (IAI47_16005). Then: 4-Methyl-2-oxopentanoate + CO2 <=> (2S)-2-Isopropyl-3-oxosuccinate (R01652). Non-enzymatic.

## Reaction sequence 41 (genes listed for only part of it)
1. L-Arginine <=> N2-Succinyl-L-arginine. Succinyl-CoA + L-Arginine <=> CoA + N2-Succinyl-L-arginine (R00832, EC 2.3.1.109). Catalysed by arginine N-succinyltransferase: astA (IAI47_11090).
2. N2-Succinyl-L-arginine <=> N2-Succinyl-L-ornithine. N2-Succinyl-L-arginine + 2 H2O <=> N2-Succinyl-L-ornithine + CO2 + 2 Ammonia (R04189, EC 3.5.3.23). Catalysed by succinylarginine dihydrolase: astB (IAI47_11080).
3. N2-Succinyl-L-ornithine <=> N-Succinyl-L-glutamate 5-semialdehyde. Reaction R04217.
4. N-Succinyl-L-glutamate 5-semialdehyde <=> N-Succinyl-L-glutamate. N-Succinyl-L-glutamate 5-semialdehyde + NAD+ + H2O <=> N-Succinyl-L-glutamate + NADH + H+ (R05049, EC 1.2.1.71). Catalysed by succinylglutamic semialdehyde dehydrogenase: astD (IAI47_11085).
5. N-Succinyl-L-glutamate <=> L-Glutamate. N-Succinyl-L-glutamate + H2O <=> L-Glutamate + Succinate (R00411, EC 3.5.1.96). Catalysed by succinylglutamate desuccinylase: astE (IAI47_11075).

## Reaction sequence 42
1. Octanoyl-[acp] <=> [Lipoyl-carrier protein E2]-N6-octanoyl-L-lysine. Octanoyl-[acp] + Lipoyl-carrier protein E2 <=> [Lipoyl-carrier protein E2]-N6-octanoyl-L-lysine + Acyl-carrier protein (R12427, EC 2.3.1.181). Catalysed by lipoyl(octanoyl) transferase: lipB (IAI47_14050).
2. [Lipoyl-carrier protein E2]-N6-octanoyl-L-lysine <=> Enzyme N6-(dihydrolipoyl)lysine. [Lipoyl-carrier protein E2]-N6-octanoyl-L-lysine + [Fe-S] cluster scaffold protein carrying a [4Fe-4S]2+ cluster + 2 S-Adenosyl-L-methionine + 2 Reduced [2Fe-2S] ferredoxin + 8 H+ <=> Enzyme N6-(dihydrolipoyl)lysine + [Fe-S] cluster scaffold protein + 2 Hydrogen sulfide + 4 Fe2+ + 2 L-Methionine + 2 5'-Deoxyadenosine + 2 Oxidized [2Fe-2S] ferredoxin (R12423, EC 2.8.1.8). Catalysed by lipoyl synthase: lipA (IAI47_14055).
3. From the substrate of step 1: Octanoyl-[acp] <=> [Glycine cleavage system H]-N6-octanoyl-L-lysine. Octanoyl-[acp] + Glycine cleavage system H <=> [Glycine cleavage system H]-N6-octanoyl-L-lysine + Acyl-carrier protein (R12428, EC 2.3.1.181). Catalysed by lipoyl(octanoyl) transferase: lipB.
4. [Glycine cleavage system H]-N6-octanoyl-L-lysine <=> Dihydrolipoylprotein. [Glycine cleavage system H]-N6-octanoyl-L-lysine + [Fe-S] cluster scaffold protein carrying a [4Fe-4S]2+ cluster + 2 S-Adenosyl-L-methionine + 2 Reduced [2Fe-2S] ferredoxin + 8 H+ <=> Dihydrolipoylprotein + [Fe-S] cluster scaffold protein + 2 Hydrogen sulfide + 4 Fe2+ + 2 L-Methionine + 2 5'-Deoxyadenosine + 2 Oxidized [2Fe-2S] ferredoxin (R12424, EC 2.8.1.8). Catalysed by lipoyl synthase: lipA.

## Reaction sequence 43
1. 5-(2-Hydroxyethyl)-4-methylthiazole <=> 4-Methyl-5-(2-phosphooxyethyl)thiazole. ATP + 5-(2-Hydroxyethyl)-4-methylthiazole <=> ADP + 4-Methyl-5-(2-phosphooxyethyl)thiazole (R04448, EC 2.7.1.50). Catalysed by hydroxyethylthiazole kinase: thiM (IAI47_06805).
2. New starting compound: 4-Amino-5-hydroxymethyl-2-methylpyrimidine <=> 4-Amino-2-methyl-5-(phosphooxymethyl)pyrimidine. ATP + 4-Amino-5-hydroxymethyl-2-methylpyrimidine <=> ADP + 4-Amino-2-methyl-5-(phosphooxymethyl)pyrimidine (R03471, EC 2.7.1.49). Catalysed by hydroxymethylpyrimidine/phosphomethylpyrimidine kinase: thiD (IAI47_06810).
3. 4-Amino-2-methyl-5-(phosphooxymethyl)pyrimidine <=> 4-Amino-5-hydroxymethyl-2-methylpyrimidine diphosphate. ATP + 4-Amino-2-methyl-5-(phosphooxymethyl)pyrimidine <=> ADP + 4-Amino-5-hydroxymethyl-2-methylpyrimidine diphosphate (R04509, EC 2.7.4.7). Catalysed by hydroxymethylpyrimidine/phosphomethylpyrimidine kinase: thiD.
4. 4-Amino-5-hydroxymethyl-2-methylpyrimidine diphosphate + 4-Methyl-5-(2-phosphooxyethyl)thiazole <=> Thiamin monophosphate. 4-Amino-5-hydroxymethyl-2-methylpyrimidine diphosphate + 4-Methyl-5-(2-phosphooxyethyl)thiazole <=> Diphosphate + Thiamin monophosphate (R03223, EC 2.5.1.3). Catalysed by thiamine-phosphate pyrophosphorylase: thiE (IAI47_18090).

## Reaction sequence 44
1. 3-Phospho-D-glycerate <=> 3-Phosphonooxypyruvate. 3-Phospho-D-glycerate + NAD+ <=> 3-Phosphonooxypyruvate + NADH + H+ (R01513, EC 1.1.1.95). Catalysed by D-3-phosphoglycerate dehydrogenase / 2-oxoglutarate reductase: serA (IAI47_03725).
2. 3-Phosphonooxypyruvate <=> O-Phospho-L-serine. O-Phospho-L-serine + 2-Oxoglutarate <=> 3-Phosphonooxypyruvate + L-Glutamate (R04173, EC 2.6.1.52). Catalysed by phosphoserine aminotransferase: serC.
3. O-Phospho-L-serine <=> L-Serine. O-Phospho-L-serine + H2O <=> L-Serine + Orthophosphate (R00582, EC 3.1.3.3). Catalysed by phosphoserine phosphatase: serB (IAI47_16350).

## Reaction sequence 45 (genes listed for only part of it)
1. Chorismate <=> Anthranilate. Chorismate + Ammonia <=> Anthranilate + Pyruvate + H2O (R00985, EC 4.1.3.27). Catalysed by anthranilate synthase component I: IAI47_09190. Alternatively: Chorismate + L-Glutamine <=> Anthranilate + Pyruvate + L-Glutamate (R00986, EC 4.1.3.27). Catalysed by anthranilate synthase component I: IAI47_09190.
2. Anthranilate <=> N-(5-Phospho-D-ribosyl)anthranilate. Reaction R01073.
3. N-(5-Phospho-D-ribosyl)anthranilate <=> 1-(2-Carboxyphenylamino)-1-deoxy-D-ribulose 5-phosphate. Reaction R03509.
4. 1-(2-Carboxyphenylamino)-1-deoxy-D-ribulose 5-phosphate <=> Indoleglycerol phosphate. Reaction R03508.
5. Indoleglycerol phosphate <=> L-Tryptophan. L-Serine + Indoleglycerol phosphate <=> L-Tryptophan + D-Glyceraldehyde 3-phosphate + H2O (R02722, EC 4.2.1.20). Catalysed by tryptophan synthase alpha chain: trpA (IAI47_09165).

## Reaction sequence 46
1. Chorismate <=> Prephenate (R01715, EC 5.4.99.5). Catalysed by chorismate mutase / prephenate dehydratase: pheA (IAI47_04410); chorismate mutase / prephenate dehydrogenase: tyrA (IAI47_04405).
2. Prephenate <=> Phenylpyruvate. Prephenate <=> Phenylpyruvate + H2O + CO2 (R01373, EC 4.2.1.51). Catalysed by chorismate mutase / prephenate dehydratase: pheA.
3. Phenylpyruvate <=> L-Phenylalanine. L-Phenylalanine + 2-Oxoglutarate <=> Phenylpyruvate + L-Glutamate (R00694, EC 2.6.1.57, 2.6.1.9). Catalysed by histidinol-phosphate aminotransferase: hisC; aromatic-amino-acid transaminase: IAI47_17835.

## Reaction sequence 47
1. Chorismate <=> Prephenate. Reaction R01715 (pheA, tyrA), as in step 1 of reaction sequence 46.
2. Prephenate <=> 3-(4-Hydroxyphenyl)pyruvate. Prephenate + NAD+ <=> 3-(4-Hydroxyphenyl)pyruvate + CO2 + NADH + H+ (R01728, EC 1.3.1.12). Catalysed by chorismate mutase / prephenate dehydrogenase: tyrA.
3. 3-(4-Hydroxyphenyl)pyruvate <=> L-Tyrosine. L-Tyrosine + 2-Oxoglutarate <=> 3-(4-Hydroxyphenyl)pyruvate + L-Glutamate (R00734, EC 2.6.1.57, 2.6.1.9). Catalysed by histidinol-phosphate aminotransferase: hisC; aromatic-amino-acid transaminase: IAI47_17835.

## Reaction sequence 48 (genes listed for only part of it)
1. IMP <=> N6-(1,2-Dicarboxyethyl)-AMP. Reaction R01135.
2. N6-(1,2-Dicarboxyethyl)-AMP <=> AMP. N6-(1,2-Dicarboxyethyl)-AMP <=> Fumarate + AMP (R01083, EC 4.3.2.2). Catalysed by adenylosuccinate lyase: purB.
3. AMP <=> ADP. ATP + AMP <=> 2 ADP (R00127, EC 2.7.4.3). Catalysed by adenylate kinase: adk (IAI47_14445).
4. ADP <=> ATP. ATP + NDP <=> ADP + Nucleoside triphosphate (R00331, EC 2.7.4.6). Catalysed by nucleoside-diphosphate kinase: ndk.

## Reaction sequence 49 (genes listed for only part of it)
1. D-Fructose 6-phosphate + D-Glyceraldehyde 3-phosphate <=> D-Erythrose 4-phosphate + D-Xylulose 5-phosphate. Reaction R01067.
2. D-Erythrose 4-phosphate + D-Fructose 6-phosphate <=> Sedoheptulose 7-phosphate + D-Glyceraldehyde 3-phosphate. Sedoheptulose 7-phosphate + D-Glyceraldehyde 3-phosphate <=> D-Erythrose 4-phosphate + D-Fructose 6-phosphate (R08575, EC 2.2.1.2). Catalysed by transaldolase: tal (IAI47_05355), tal (IAI47_16195).
3. Sedoheptulose 7-phosphate + D-Glyceraldehyde 3-phosphate <=> D-Ribose 5-phosphate + D-Xylulose 5-phosphate. Reaction R01641.
4. D-Xylulose 5-phosphate <=> D-Ribulose 5-phosphate. D-Ribulose 5-phosphate <=> D-Xylulose 5-phosphate (R01529, EC 5.1.3.1). Catalysed by ribulose-phosphate 3-epimerase: rpe (IAI47_01910), rpe (IAI47_19235).
5. D-Ribulose 5-phosphate <=> D-Ribose 5-phosphate. D-Ribose 5-phosphate <=> D-Ribulose 5-phosphate (R01056, EC 5.3.1.6). Catalysed by ribose 5-phosphate isomerase A: rpiA (IAI47_03720).

## Reaction sequence 50
1. L-Glutamate <=> L-Glutamyl 5-phosphate. ATP + L-Glutamate <=> ADP + L-Glutamyl 5-phosphate (R00239, EC 2.7.2.11). Catalysed by glutamate 5-kinase: proB (IAI47_15120).

The pathway described above: Metabolic pathways - Pantoea sp. MT58
KEGG pathway pamt01100
